Phenylalanine, tyrosine and tryptophan biosynthesis in Xanthomonas axonopodis pv. citri (strain 306)
Subsystem of Path2Models BMID000000141738, a genome-scale metabolic model of Xanthomonas axonopodis pv. citri (strain 306). It holds 32 reactions and 45 genes.
The model assigns no subsystems; reactions are grouped by the KEGG pathway of their KEGG reaction, so a group may be only a fragment of its pathway. Arrows are two-way because the pipeline did not curate directions.

1. L-serine hydro-lyase [adding 1-C-(indol-3-yl)glycerol 3-phosphate; L-tryptophan and glyceraldehyde-3-phosphate-forming], EC 4.2.1.20
   H2O + D-glyceraldehyde 3-phosphate + L-tryptophan zwitterion <-> L-serine + (1S,2R)-1-C-(indol-3-yl)glycerol 3-phosphate(2-)  (intracellular)
   Genes: XAC2716 or XAC2717 or MetaCyc_GH55_2716_MONOMER or MetaCyc_GH55_2717_MONOMER
   KEGG R02722

2. (1S,2R)-1-C-(indol-3-yl)glycerol 3-phosphate D-glyceraldehyde-3-phosphate-lyase, EC 4.1.2.8, 4.2.1.20
   indole + D-glyceraldehyde 3-phosphate <-> (1S,2R)-1-C-(indol-3-yl)glycerol 3-phosphate(2-)  (intracellular)
   Genes: XAC2716 or MetaCyc_GH55_2716_MONOMER or MetaCyc_GH55_2717_MONOMER
   KEGG R02340

3. 1-(2-Carboxyphenylamino)-1-deoxy-D-ribulose-5-phosphate carboxy-lyase(cyclizing), EC 4.1.1.48
   H(+) + 1-(2-carboxylatophenylamino)-1-deoxy-D-ribulose 5-phosphate(3-) <-> CO(2) + H2O + (1S,2R)-1-C-(indol-3-yl)glycerol 3-phosphate(2-)  (intracellular)
   Genes: XAC0481 or MetaCyc_GH55_481_MONOMER
   KEGG R03508

4. prephenate hydro-lyase (decarboxylating; phenylpyruvate-forming), EC 1.3.1.12, 4.2.1.51, 4.2.1.91
   H(+) + prephenate <-> CO(2) + H2O + keto-phenylpyruvate  (intracellular)
   Genes: XAC0598 or XAC1649 or MetaCyc_GH55_1649_MONOMER
   KEGG R01373

5. L-arogenate hydro-lyase (decarboxylating; L-phenylalanine-forming), EC 4.2.1.51, 4.2.1.91
   H(+) + L-arogenate(1-) <-> CO(2) + H2O + L-phenylalanine  (intracellular)
   Genes: XAC0598 or XAC1649
   KEGG R00691

6. Prephenate:NAD+ oxidoreductase(decarboxylating), EC 1.3.1.12, 1.3.1.43, 1.3.1.52
   prephenate + NAD(+) <-> NADH(2-) + CO(2) + 3-(4-hydroxyphenyl)pyruvate  (intracellular)
   Genes: XAC1525 or MetaCyc_GH55_1525_MONOMER
   KEGG R01728

7. L-tyrosine:2-oxoglutarate aminotransferase, EC 2.6.1.1, 2.6.1.5, 2.6.1.57, 2.6.1.9
   2-oxoglutarate + L-tyrosine zwitterion <-> 3-(4-hydroxyphenyl)pyruvate + L-glutamate  (intracellular)
   Genes: XAC1626 or XAC1830 or XAC3423 or XAC0125 or MetaCyc_GH55_125_MONOMER
   KEGG R00734

8. Prephenate:NADP+ oxidoreductase(decarboxylating), EC 1.3.1.13, 1.3.1.43
   CO(2) + 3-(4-hydroxyphenyl)pyruvate + NADPH <-> NADP(+) + prephenate  (intracellular)
   Genes: XAC1525
   KEGG R01730

9. Shikimate:NADP+ 3-oxidoreductase, EC 1.1.1.25, 1.1.1.282
   H(+) + NADPH + 3-Dehydroshikimate <-> NADP(+) + shikimate  (intracellular)
   Genes: XAC4034 or MetaCyc_GH55_4034_MONOMER
   KEGG R02413

10. ATP:shikimate 3-phosphotransferase, EC 2.7.1.71
   H(+) + 3-phosphoshikimate + ADP <-> ATP + shikimate  (intracellular)
   Genes: XAC3010 or MetaCyc_GH55_3010_MONOMER
   KEGG R02412

11. Shikimate:pyrroloquinoline-quinone 3-oxidoreductase, EC 1.1.5.8, 1.1.99.25
   3-Dehydroshikimate + pyrroloquinoline quinol(3-) <-> pyrroloquinoline quinone + shikimate  (intracellular)
   Genes: XAC4034
   KEGG R02415

12. shikimate:NAD+ 3-oxidoreductase, EC 1.1.1.-, 1.1.1.25, 1.1.1.282
   H(+) + NADH(2-) + 3-Dehydroshikimate <-> shikimate + NAD(+)  (intracellular)
   Genes: XAC4034
   KEGG R06847

13. L-phenylalanine:NAD+ oxidoreductase (deaminating), EC 1.4.1.20, 1.4.1.9
   H2O + NAD(+) + L-phenylalanine <-> H(+) + NADH(2-) + NH4(+) + keto-phenylpyruvate  (intracellular)
   Genes: XAC0125 or XAC1626 or XAC1830 or XAC3423
   KEGG R00688

14. chorismate pyruvate-lyase (amino-accepting; anthranilate-forming), EC 4.1.3.27
   H(+) + anthranilate + H2O + pyruvate <-> NH4(+) + chorismate(2-)  (intracellular)
   Genes: XAC0476 or XAC0478 or XAC1130
   KEGG R00985

15. 5-O-(1-Carboxyvinyl)-3-phosphoshikimate phosphate-lyase (chorismate-forming), EC 4.2.3.5
   chorismate(2-) + phosphate <-> 5-O-(1-carboxylatovinyl)-3-phosphonatoshikimate  (intracellular)
   Genes: XAC2725 or MetaCyc_GH55_2725_MONOMER
   KEGG R01714

16. Phosphoenolpyruvate:3-phosphoshikimate 5-O-(1-carboxyvinyl)-transferase, EC 2.5.1.19
   3-phosphoshikimate + phosphoenolpyruvate <-> 5-O-(1-carboxylatovinyl)-3-phosphonatoshikimate + phosphate  (intracellular)
   Genes: XAC1650 or MetaCyc_GH55_1650_MONOMER
   KEGG R03460

17. Chorismate pyruvate-lyase (amino-accepting), EC 4.1.3.27
   H(+) + anthranilate + pyruvate + L-glutamate <-> chorismate(2-) + L-glutamine zwitterion  (intracellular)
   Genes: XAC0476 or XAC0478 or XAC1130 or MetaCyc_GH55_476_MONOMER or MetaCyc_GH55_478_MONOMER
   KEGG R00986

18. Chorismate pyruvatemutase, EC 5.4.99.5
   chorismate(2-) <-> prephenate  (intracellular)
   Genes: XAC1649 or XAC3647 or MetaCyc_GH55_3647_MONOMER
   KEGG R01715

19. L-arogenate:2-oxoglutarate aminotransferase, EC 2.6.1.57, 2.6.1.78
   oxaloacetate + L-arogenate(1-) <-> L-aspartate(1-) + prephenate  (intracellular)
   Genes: XAC0125
   KEGG R01731

20. L-arogenate:2-oxoglutarate aminotransferase, EC 2.6.1.79
   2-oxoglutarate + L-arogenate(1-) <-> prephenate + L-glutamate  (intracellular)
   Genes: XAC0125
   KEGG R07276

21. L-Phenylalanine:2-oxoglutarate aminotransferase, EC 2.6.1.1, 2.6.1.24, 2.6.1.42, 2.6.1.5, 2.6.1.57, 2.6.1.58, 2.6.1.60, 2.6.1.7, 2.6.1.9
   2-oxoglutarate + L-phenylalanine <-> keto-phenylpyruvate + L-glutamate  (intracellular)
   Genes: XAC0125 or XAC1626 or XAC1830 or XAC3423 or MetaCyc_GH55_125_MONOMER
   KEGG R00694

22. L-Phenylalanine:oxygen oxidoreductase (deaminating), EC 1.4.3.2
   H2O + dioxygen + L-phenylalanine <-> NH4(+) + keto-phenylpyruvate + hydrogen peroxide  (intracellular)
   Genes: XAC0125 or XAC1626 or XAC1830 or XAC3423
   KEGG R00689

23. L-Tyrosine:oxygen oxidoreductase (deaminating), EC 1.4.3.2
   H(+) + H2O + dioxygen + L-tyrosine zwitterion <-> H(+) + NH4(+) + 3-(4-hydroxyphenyl)pyruvate + hydrogen peroxide  (intracellular)
   Genes: XAC0125 or XAC1626 or XAC1830 or XAC3423
   KEGG R00729

24. L-tyrosine:pyruvate aminotransferase, EC 2.6.1.58
   pyruvate + L-tyrosine zwitterion <-> 3-(4-hydroxyphenyl)pyruvate + L-alanine zwitterion  (intracellular)
   Genes: XAC0125 or XAC1626 or XAC1830 or XAC3423
   KEGG R09254

25. L-phenylalanine:pyruvate aminotransferase, EC 2.6.1.58
   pyruvate + L-phenylalanine <-> keto-phenylpyruvate + L-alanine zwitterion  (intracellular)
   Genes: XAC0125 or XAC1626 or XAC1830 or XAC3423
   KEGG R00692

26. L-Phenylalanine,tetrahydrobiopterin:oxygen oxidoreductase (4-hydroxylating), EC 1.14.16.1
   5,6,7,8-tetrahydrobiopterin + dioxygen + L-phenylalanine <-> H2O + D-erythro-7,8-dihydrobiopterin + L-tyrosine zwitterion  (intracellular)
   Genes: XAC0174
   KEGG R01795

27. L-serine hydro-lyase (adding indole; L-tryptophan-forming), EC 4.2.1.122, 4.2.1.20
   H2O + L-tryptophan zwitterion <-> indole + L-serine  (intracellular)
   Genes: XAC2717 or XAC2716 or MetaCyc_GH55_2716_MONOMER or MetaCyc_GH55_2717_MONOMER
   KEGG R00674

28. Phosphoenolpyruvate:D-erythrose-4-phosphate C-(1-carboxyvinyl)transferase (phosphate hydrolysing, 2-carboxy-2-oxoethyl-forming), EC 2.5.1.54, 4.1.2.15
   H2O + D-erythrose 4-phosphate(2-) + phosphoenolpyruvate <-> 7-phospho-2-dehydro-3-deoxy-D-arabino-heptonate + phosphate  (intracellular)
   Genes: XAC0545 or XAC1000 or MetaCyc_GH55_545_MONOMER
   KEGG R01826

29. 2-Dehydro-3-deoxy-D-arabino-heptonate 7-phosphate phosphate-lyase (cyclyzing), EC 4.2.3.4, 4.6.1.3
   (-)-3-dehydroquinate + phosphate <-> 7-phospho-2-dehydro-3-deoxy-D-arabino-heptonate  (intracellular)
   Genes: XAC3011 or MetaCyc_GH55_3011_MONOMER
   KEGG R03083

30. N-(5-Phospho-D-ribosyl)anthranilate:pyrophosphate phosphoribosyl-transferase, EC 2.4.2.18
   anthranilate + 5-phosphoribosyl diphosphate <-> diphosphate(3-) + N-(5-phosphonato-beta-D-ribosyl)anthranilate  (intracellular)
   Genes: XAC0480 or MetaCyc_GH55_480_MONOMER
   KEGG R01073

31. N-(5-Phospho-beta-D-ribosyl)anthranilate ketol-isomerase, EC 5.3.1.24
   N-(5-phosphonato-beta-D-ribosyl)anthranilate <-> 1-(2-carboxylatophenylamino)-1-deoxy-D-ribulose 5-phosphate(3-)  (intracellular)
   Genes: XAC2719 or MetaCyc_GH55_2719_MONOMER
   KEGG R03509

32. 3-Dehydroquinate hydro-lyase, EC 4.2.1.10
   H2O + 3-Dehydroshikimate <-> (-)-3-dehydroquinate  (intracellular)
   Genes: XAC0533 or XAC4201 or MetaCyc_GH55_4201_MONOMER or MetaCyc_GH55_533_MONOMER
   KEGG R03084

Genes: XAC2716, XAC2717, MetaCyc_GH55_2716_MONOMER, MetaCyc_GH55_2717_MONOMER, XAC1626, XAC1830, XAC3423, XAC0125, MetaCyc_GH55_125_MONOMER, XAC0174, XAC0545, XAC1000, MetaCyc_GH55_545_MONOMER, XAC2725, MetaCyc_GH55_2725_MONOMER, XAC0481, MetaCyc_GH55_481_MONOMER, XAC2719, MetaCyc_GH55_2719_MONOMER, XAC0480, MetaCyc_GH55_480_MONOMER, XAC0476, XAC0478, XAC1130, MetaCyc_GH55_476_MONOMER, MetaCyc_GH55_478_MONOMER, XAC1649, XAC3647, MetaCyc_GH55_3647_MONOMER, XAC0598, MetaCyc_GH55_1649_MONOMER, XAC1525, MetaCyc_GH55_1525_MONOMER, XAC1650, MetaCyc_GH55_1650_MONOMER, XAC3010, MetaCyc_GH55_3010_MONOMER, XAC4034, MetaCyc_GH55_4034_MONOMER, XAC0533, XAC4201, MetaCyc_GH55_4201_MONOMER, MetaCyc_GH55_533_MONOMER, XAC3011, MetaCyc_GH55_3011_MONOMER